One subsystem of Eramosum.tcds.top3.gramPosN.cim8.manual (NoraBeier/cAAMsGEMs_of_SIHUMIx), a genome-scale metabolic model of an organism or community that the file does not name: 7 reactions and 10 genes.
The model file names no subsystems; reactions are grouped by the subsystem or pathway that their identifiers have in BiGG, VMH, KEGG or MetaCyc, so a group may be only a fragment of its pathway.

- L-Arabinose + H+ + NADPH <=> NADP+ + L Arabinitol in the cytosol. Arabinose reductase (EC 1.1.1.2, 1.1.1.21), encoded by lcl_CP036346_1_prot_QMW73707_1_586 or lcl_CP036346_1_prot_QMW73709_1_588.
- Cellobiose + H2O => 2 D-Glucose in the extracellular space. Beta glucosidase  cellobiose (EC 3.2.1.21, 3.2.1.74), encoded by lcl_CP036346_1_prot_QMW73675_1_553 or lcl_CP036346_1_prot_QMW75724_1_2682.
- H2O + Alpha Methyl D glucoside => D-Glucose + Methanol in the extracellular space. Beta glucosidase  methyl alpha D glucoside (EC 3.2.1.21), encoded by lcl_CP036346_1_prot_QMW73675_1_553.
- H2O + Beta Methylglucoside => D-Glucose + Methanol in the extracellular space. Beta glucosidase (EC 3.2.1.21), encoded by lcl_CP036346_1_prot_QMW73675_1_553.
- (R)-Glycerate + NAD+ <=> H+ + NADH + 2-Hydroxy-3-oxopropanoate in the cytosol. 2 hydroxy 3 oxopropionate reductase  NAD (EC 1.1.1.60), encoded by lcl_CP036346_1_prot_QMW74494_1_1415.
- Dextrin + 2 H2O => 2 D-Glucose in the cytosol. Maltodextrin glucosidase  dextrin, encoded by lcl_CP036346_1_prot_QMW73795_1_680.
- H2O + Salicin 6-phosphate => 2 Hydroxymethyl phenol + D-Glucose 6-phosphate in the cytosol. Salicin 6 phosphate glucohydrolase (EC 3.2.1.86), encoded by lcl_CP036346_1_prot_QMW74773_1_1710 or lcl_CP036346_1_prot_QMW75030_1_1971 or lcl_CP036346_1_prot_QMW75032_1_1973 or (lcl_CP036346_1_prot_QMW74766_1_1703 and lcl_CP036346_1_prot_QMW74773_1_1710).

Genes: lcl_CP036346_1_prot_QMW73707_1_586, lcl_CP036346_1_prot_QMW73709_1_588, lcl_CP036346_1_prot_QMW73675_1_553, lcl_CP036346_1_prot_QMW75724_1_2682, lcl_CP036346_1_prot_QMW74494_1_1415, lcl_CP036346_1_prot_QMW73795_1_680, lcl_CP036346_1_prot_QMW74773_1_1710, lcl_CP036346_1_prot_QMW75030_1_1971, lcl_CP036346_1_prot_QMW75032_1_1973, lcl_CP036346_1_prot_QMW74766_1_1703

Subsystem: Carbohydrates and related molecules